Glutathione metabolism in Corynebacterium urealyticum DSM 7111
Subsystem of Path2Models BMID000000142317, a genome-scale metabolic model of Corynebacterium urealyticum DSM 7111. It holds 6 reactions and 7 genes.
The model assigns no subsystems; reactions are grouped by the KEGG pathway of their KEGG reaction, so a group may be only a fragment of its pathway. Arrows are two-way because the pipeline did not curate directions.

1. 6-phospho-D-gluconate:NADP+ 2-oxidoreductase (decarboxylating) (MNXR2793_i), EC 1.1.1.-, 1.1.1.44
   CO(2) + D-ribulose 5-phosphate(2-) + NADPH <-> 6-phosphonatooxy-D-gluconate + NADP(+)  (intracellular)
   Genes: CU7111_1047

2. D-glucose-6-phosphate:NADP+ 1-oxidoreductase (MNXR2456_i), EC 1.1.1.49
   H(+) + 6-O-phosphono-D-glucono-1,5-lactone + NADPH <-> NADP(+) + beta-D-glucose 6-phosphate(2-)  (intracellular)
   Genes: CU7111_0980

3. Isocitrate:NADP+ oxidoreductase (decarboxylating) (MNXR31729_i), EC 1.1.1.42
   CO(2) + 2-oxoglutarate + NADPH <-> NADP(+) + isocitrate(3-)  (intracellular)
   Genes: CU7111_0418

4. glutathione:NADP+ oxidoreductase (MNXR2826_i), EC 1.6.4.2, 1.8.1.7
   H(+) + glutathione disulfide(2-) + NADPH <-> NADP(+) + 2 glutathione  (intracellular)
   Genes: CU7111_0826

5. R04951 (MNXR15854_i), EC 3.4.11.1, 3.4.11.2, 3.4.11.23, 3.4.13.-
   H2O + R-S-Cysteinylglycine <-> S-alkyl-L-cysteine + glycine  (intracellular)
   Genes: CU7111_1364 or CU7111_0656 or CU7111_1227

6. L-cysteinylglycine dipeptidase (MNXR718_i), EC 3.4.11.1, 3.4.11.2, 3.4.11.23, 3.4.13.-, 3.4.13.18, 3.4.13.3
   H2O + L-cysteinylglycine <-> glycine + L-cysteine zwitterion  (intracellular)
   Genes: CU7111_1364 or CU7111_0656 or CU7111_1227

Genes: CU7111_1047, CU7111_0980, CU7111_1364, CU7111_0656, CU7111_1227, CU7111_0418, CU7111_0826